A KEGG organism pathway
Organism: Chryseobacterium sp. (Prokaryotes > Bacteria > Bacteroidota > Chryseobacterium)
Genes are placed on KEGG's reference pathway by orthology. The organism may not use every step.

Reaction sequence 1 (genes listed for only part of it):
1. L-Aspartate => 4-Phospho-L-aspartate. ATP + L-Aspartate <=> ADP + 4-Phospho-L-aspartate (R00480, EC 2.7.2.4). Catalysed by aspartate kinase: F7R58_07020.
2. 4-Phospho-L-aspartate => L-Aspartate 4-semialdehyde. L-Aspartate 4-semialdehyde + Orthophosphate + NADP+ <=> 4-Phospho-L-aspartate + NADPH + H+ (R02291, EC 1.2.1.11). Catalysed by aspartate-semialdehyde dehydrogenase: F7R58_00930.
3. L-Aspartate 4-semialdehyde => (2S,4S)-4-Hydroxy-2,3,4,5-tetrahydrodipicolinate. L-Aspartate 4-semialdehyde + Pyruvate <=> (2S,4S)-4-Hydroxy-2,3,4,5-tetrahydrodipicolinate + H2O (R10147, EC 4.3.3.7). Catalysed by 4-hydroxy-tetrahydrodipicolinate synthase: F7R58_03095.
4. (2S,4S)-4-Hydroxy-2,3,4,5-tetrahydrodipicolinate => 2,3,4,5-Tetrahydrodipicolinate. 2,3,4,5-Tetrahydrodipicolinate + NAD+ + H2O <=> (2S,4S)-4-Hydroxy-2,3,4,5-tetrahydrodipicolinate + NADH + H+ (R04198, EC 1.17.1.8). Catalysed by 4-hydroxy-tetrahydrodipicolinate reductase: F7R58_07395, dapB (F7R58_10255). Alternatively: 2,3,4,5-Tetrahydrodipicolinate + NADP+ + H2O <=> (2S,4S)-4-Hydroxy-2,3,4,5-tetrahydrodipicolinate + NADPH + H+ (R04199, EC 1.17.1.8). Catalysed by 4-hydroxy-tetrahydrodipicolinate reductase: F7R58_07395, dapB.
5. 2,3,4,5-Tetrahydrodipicolinate => N-Succinyl-2-L-amino-6-oxoheptanedioate. Succinyl-CoA + 2,3,4,5-Tetrahydrodipicolinate + H2O <=> CoA + N-Succinyl-2-L-amino-6-oxoheptanedioate (R04365, EC 2.3.1.117). Catalysed by 2,3,4,5-tetrahydropyridine-2,6-dicarboxylate N-succinyltransferase: F7R58_06880.
6. N-Succinyl-2-L-amino-6-oxoheptanedioate <=> N-Succinyl-LL-2,6-diaminoheptanedioate. N-Succinyl-LL-2,6-diaminoheptanedioate + 2-Oxoglutarate <=> N-Succinyl-2-L-amino-6-oxoheptanedioate + L-Glutamate (R04475, EC 2.6.1.17). Catalysed by acetylornithine/N-succinyldiaminopimelate aminotransferase: F7R58_09620.
7. N-Succinyl-LL-2,6-diaminoheptanedioate => LL-2,6-Diaminoheptanedioate. Reaction R02734. No gene is listed for this step.
8. LL-2,6-Diaminoheptanedioate <=> meso-2,6-Diaminoheptanedioate (R02735, EC 5.1.1.7). Catalysed by diaminopimelate epimerase: F7R58_05815.
9. meso-2,6-Diaminoheptanedioate => L-Lysine. meso-2,6-Diaminoheptanedioate <=> L-Lysine + CO2 (R00451, EC 4.1.1.20). Catalysed by diaminopimelate decarboxylase: lysA (F7R58_11835).

Further reactions:
meso-2,6-Diaminoheptanedioate => UDP-N-acetylmuramoyl-L-alanyl-gamma-D-glutamyl-meso-2,6-diaminopimelate. ATP + UDP-N-acetylmuramoyl-L-alanyl-D-glutamate + meso-2,6-Diaminoheptanedioate <=> ADP + Orthophosphate + UDP-N-acetylmuramoyl-L-alanyl-gamma-D-glutamyl-meso-2,6-diaminopimelate (R02788, EC 6.3.2.13). Catalysed by UDP-N-acetylmuramoyl-L-alanyl-D-glutamate--2,6-diaminopimelate ligase: F7R58_12040.
UDP-N-acetylmuramoyl-L-alanyl-gamma-D-glutamyl-meso-2,6-diaminopimelate => UDP-N-acetylmuramoyl-L-alanyl-D-glutamyl-6-carboxy-L-lysyl-D-alanyl-D-alanine. ATP + UDP-N-acetylmuramoyl-L-alanyl-gamma-D-glutamyl-meso-2,6-diaminopimelate + D-Alanyl-D-alanine <=> ADP + Orthophosphate + UDP-N-acetylmuramoyl-L-alanyl-D-glutamyl-6-carboxy-L-lysyl-D-alanyl-D-alanine (R04617, EC 6.3.2.10). Catalysed by Alr-MurF fusion protein: F7R58_12570; UDP-N-acetylmuramoyl-tripeptide--D-alanyl-D-alanine ligase: murF (F7R58_03405).

Compounds on the reference map, across all species:
Acetyl-CoA; 2-Oxoglutarate; L-Lysine; L-Aspartate; L-Homoserine; 2-Oxoadipate; L-Aspartate 4-semialdehyde; N6-(L-1,3-Dicarboxypropyl)-L-lysine; LL-2,6-Diaminoheptanedioate; meso-2,6-Diaminoheptanedioate; L-2-Aminoadipate; (R)-2-Hydroxybutane-1,2,4-tricarboxylate; 4-Phospho-L-aspartate; L-2-Amino-6-oxoheptanedioate; 2,3,4,5-Tetrahydrodipicolinate; (Z)-But-1-ene-1,2,4-tricarboxylate; L-2-Aminoadipate 6-semialdehyde; N6-Acetyl-LL-2,6-diaminoheptanedioate; N-Succinyl-LL-2,6-diaminoheptanedioate; N-Succinyl-2-L-amino-6-oxoheptanedioate; UDP-N-acetylmuramoyl-L-alanyl-gamma-D-glutamyl-meso-2,6-diaminopimelate; UDP-N-acetylmuramoyl-L-alanyl-D-glutamyl-6-carboxy-L-lysyl-D-alanyl-D-alanine; alpha-Aminoadipoyl-S-acyl enzyme; N-Acetyl-L-2-amino-6-oxopimelate; L-2-Aminoadipate adenylate; Homoisocitrate; L-Pyrrolysine; LysW-gamma-L-alpha-aminoadipate; LysW-gamma-L-alpha-aminoadipyl 6-phosphate; LysW-gamma-L-alpha-aminoadipate 6-semialdehyde; LysW-gamma-L-lysine; (2S,4S)-4-Hydroxy-2,3,4,5-tetrahydrodipicolinate; (2R,3R)-3-Methylornithine; (2R,3R)-3-Methylornithinyl-N6-lysine; (2R,3R)-3-Methylglutamyl-5-semialdehyde-N6-lysine

This pathway is Lysine biosynthesis - Chryseobacterium sp..
KEGG pathway chra00300
Class: Metabolism > Amino acid metabolism

Related pathways:
Glycolysis / Gluconeogenesis; Citrate cycle (TCA cycle); Alanine, aspartate and glutamate metabolism; Glycine, serine and threonine metabolism; Lysine degradation; Peptidoglycan biosynthesis; Pyruvate metabolism
